One subsystem of filtered-Reactions.tbl (DriesClose/Validation-PaRMMoSaHN), a genome-scale metabolic model of an organism or community that the file does not name: 4 reactions and 5 genes.

- H2O + L-Glutamine + PRPP -> PPi + H+ + L-Glutamate + 5-Phosphoribosylamine in the cytosol. 5-phosphoribosylamine:diphosphate phospho-alpha-D-ribosyltransferase (glutamate-amidating) (EC 2.4.2.14), encoded by MAHDIM_08305.
- ATP + Glycine + 5-Phosphoribosylamine -> Phosphate + H+ + ADP + GAR in the cytosol. 5-Phospho-D-ribosylamine:glycine ligase (ADP-forming) (EC 6.3.4.13, 6.3.1.3), encoded by MAHDIM_08230.
- H2O + ATP + L-Glutamine + N-Formyl-GAR -> Phosphate + H+ + ADP + L-Glutamate + 5'-Phosphoribosylformylglycinamidine in the cytosol. 5'-Phosphoribosylformylglycinamide:L-glutamine amido-ligase (ADP-forming) (EC 6.3.5.3), encoded by MAHDIM_08315 and MAHDIM_08320.
- ATP + 5'-Phosphoribosylformylglycinamidine -> Phosphate + H+ + ADP + AIR in the cytosol. 2-(Formamido)-N1-(5-phosphoribosyl)acetamidine cyclo-ligase (ADP-forming) (EC 6.3.3.1), encoded by MAHDIM_08280.

Genes: MAHDIM_08305, MAHDIM_08230, MAHDIM_08280, MAHDIM_08315, MAHDIM_08320

Subsystem: 5-aminoimidazole ribonucleotide biosynthesis I